Organism: Bos taurus
Category: Metabolite Pathway / Metabolic
Propagated by homology from SMP0016499

Description:
A triglyceride (TG, triacylglycerol, TAG, or triacylglyceride) is an ester derived from glycerol and three fatty acids. Triglycerides are the main constituents of body fat in humans and other animals, as well as vegetable fat. They are also present in the blood to enable the bidirectional transference of adipose fat and blood glucose from the liver, and are a major component of human skin oils. (Wikipedia) De novo biosynthesis of triglycerides is also known as the phosphatidic acid pathway, and it is mainly associated with the liver and adipose tissue. All membrane-localized enzymes are coloured dark green in the image. First, dihydroxyacetone phosphate (or glycerone phosphate) from glycolysis is used by the cytosolic enzyme glycerol-3-phosphate dehydrogenase [NAD(+)] to synthesize sn-glycerol 3-phosphate. Second, the mitochondrial outer membrane enzyme glycerol-3-phosphate acyltransferase esterifies an acyl-group to the sn-1 position of sn-glycerol 3-phosphate to form 1-acyl-sn-glycerol 3-phosphate (lysophosphatidic acid or LPA). The next three steps are localized to the endoplasmic reticulum membrane. The enzyme 1-acyl-sn-glycerol-3-phosphate acyltransferase converts LPA into phosphatidic acid (1,2-diacyl-sn-glycerol 3-phosphate) by esterifying an acyl-group to the sn-2 position of the glycerol backbone. Next, magnesium-dependent phosphatidate phosphatase catalyzes the conversion of phosphatidic acid into diacylglycerol. Last, the enzyme diacylglycerol O-acyltransferase synthesizes triacylglycerol from diacylglycerol and a fatty acyl-CoA.

Reactions among these elements:
1. Dihydroxyacetone phosphate + NADH => Glycerol 3-phosphate + NAD; enzyme: Glycerol-3-phosphate dehydrogenase [NAD(+)], cytoplasmic (GPD1)
2. Tetradecanoyl-CoA  + Glycerol 3-phosphate => Coenzyme A + LysoPA(14:0/0:0); enzyme: Glycerol-3-phosphate acyltransferase (GNPAT), glycerol-3-phosphate acyltransferase
3. LysoPA(14:0/0:0) + Gondoyl-CoA => Coenzyme A + PA(14:0/20:1(11Z)); enzyme: 1-Acyl-sn-glycerol-3-phosphate acyltransferase (AGPAT1)
4. PA(14:0/20:1(11Z)) + Water => DG(14:0/20:1(11Z)/0:0) + Phosphate; enzyme: Phosphatidate phosphatase
5. DG(14:0/20:1(11Z)/0:0) + Palmitoleyl-CoA => TG(14:0/20:1(11Z)/16:1(9Z)) + Coenzyme A; enzyme: Diacylglycerol O-acyltransferase

Proteins:
Glycerol-3-phosphate dehydrogenase [NAD(+)], cytoplasmic (GPD1, Q5EA88)

Metabolites:
Coenzyme A; DG(14:0/20:1(11Z)/0:0); Dihydroxyacetone phosphate; Glycerol 3-phosphate; Gondoyl-CoA; Hydrogen Ion; LysoPA(14:0/0:0); NAD; NADH; PA(14:0/20:1(11Z)); Palmitoleyl-CoA; Phosphate; Tetradecanoyl-CoA ; TG(14:0/20:1(11Z)/16:1(9Z)); Water

References:
PMID 16305752, PMID 16276094, PMID 11860120, PMID 19393038, PMID 11827942, PMID 12077321

Pathway: De Novo Triacylglycerol Biosynthesis TG(14:0/20:1(11Z)/16:1(9Z)) (SMP0151156)